PWY-8279 in an organism or community that the file does not name
Subsystem of SRR22360816_bin.25 (ParkinsonLab/Chicken_microbiome), a genome-scale metabolic model of an organism or community that the file does not name. It holds 75 reactions and 4 genes.

1. Butanoate:CoA ligase (AMP-forming), EC 6.2.1.3
   ATP + CoA + Butyrate => PPi + H+ + AMP + Butyryl-CoA  (cytosol)
   KEGG R01176; MetaNetX MNXR106852

2. Palmitate:CoA ligase (AMP-forming), EC 6.2.1.3
   ATP + CoA + Palmitate => PPi + H+ + AMP + Palmitoyl-CoA  (cytosol)
   KEGG R01280; MetaNetX MNXR99153

3. FACOAL140(ISO), EC 6.2.1.3
   ATP + CoA + fa1 => PPi + AMP + fa1coa  (cytosol)

4. FACOAL150(anteiso), EC 6.2.1.3
   ATP + CoA + fa4 => PPi + AMP + fa4coa  (cytosol)

5. FACOAL150(ISO), EC 6.2.1.3
   ATP + CoA + fa3 => PPi + AMP + fa3coa  (cytosol)

6. FACOAL160(ISO), EC 6.2.1.3
   ATP + CoA + fa6 => PPi + AMP + fa6coa  (cytosol)

7. FACOAL170(anteiso), EC 6.2.1.3
   ATP + CoA + fa12 => PPi + AMP + fa12coa  (cytosol)

8. FACOAL170(ISO), EC 6.2.1.3
   ATP + CoA + fa11 => PPi + AMP + fa11coa  (cytosol)

9. (3R)-3-Hydroxybutanoyl-[acyl-carrier-protein] hydro-lyase, EC 4.2.1.59, 4.2.1.58, 4.2.1.60, 4.2.1.61
   (R)-3-Hydroxybutanoyl-[acyl-carrier protein] => H2O + But-2-enoyl-[acyl-carrier protein]  (cytosol)
   KEGG R04428; MetaNetX MNXR94886

10. 3-hydroxyacyl-[acyl-carrier-protein] dehydratase (n-C4:0), EC 4.2.1.59, 4.2.1.58, 4.2.1.60, 4.2.1.61
   (R)-3-Hydroxyacyl-[acyl-carrier protein] <=> H2O + But-2-enoyl-[acyl-carrier protein]  (cytosol)

11. (3R)-3-Hydroxybutanoyl-[acyl-carrier-protein] hydro-lyase, EC 4.2.1.59, 4.2.1.58, 4.2.1.60, 4.2.1.61
   D-3-Hydroxyhexanoyl-[acp] <=> H2O + (2E)-Hexenoyl-[acp]  (cytosol)
   KEGG R04954; MetaNetX MNXR94887

12. Hexanoyl-[acyl-carrier protein]:oxoacyl- and enoyl-reducing and thioester-hydrolysing), EC 1.3.1.39, 1.3.1.10
   H+ + NADPH + (2E)-Hexenoyl-[acp] => NADP + Hexanoyl-ACP  (cytosol)
   Genes: k141_155335_4476_3727
   KEGG R04956; MetaNetX MNXR109247

13. hexanoyl-[acyl-carrier protein]:malonyl-[acyl-carrier-protein] C-acyltransferase (decarboxylating), EC 2.3.1.179, 2.3.1.41
   H+ + Hexanoyl-ACP + Malonyl-acyl-carrierprotein- => CO2 + ACP + 3-oxooctanoyl-acp  (cytosol)
   Genes: k141_92401_4888_3662 or k141_92401_7815_6907
   KEGG R04957; MetaNetX MNXR109248

14. (3R)-3-Hydroxypalmitoyl-[acyl-carrier-protein] hydro-lyase, EC 4.2.1.59, 4.2.1.58, 4.2.1.60, 4.2.1.61
   R-3-hydroxypalmitoyl-acyl-carrierprotein- <=> H2O + (2E)-Hexadecenoyl-[acp]  (cytosol)
   KEGG R04544; MetaNetX MNXR94881

15. trans hexadecenoyl-[acp] reductase (NADPH, B-specific), EC 1.3.1.39, 1.3.1.10
   H+ + NADPH + (2E)-Hexadecenoyl-[acp] <=> NADP + Palmitoyl-ACP  (cytosol)
   Genes: k141_155335_4476_3727

16. 3-oxoacyl-[acyl-carrier-protein] synthase (n-C18:0), EC 2.3.1.179, 2.3.1.41
   H+ + Malonyl-acyl-carrierprotein- + Palmitoyl-ACP => CO2 + ACP + 3-Oxooctadecanoyl-[acyl-carrier protein]  (cytosol)
   Genes: k141_92401_4888_3662

17. (3R)-3-Hydroxybutanoyl-[acyl-carrier-protein] hydro-lyase, EC 4.2.1.59, 4.2.1.58, 4.2.1.60, 4.2.1.61
   (R)-3-Hydroxydecanoyl-[acyl-carrier protein] <=> H2O + (2E)-Decenoyl-[acp]  (cytosol)
   KEGG R04535; MetaNetX MNXR94876

18. (3R)-3-Hydroxybutanoyl-[acyl-carrier-protein] hydro-lyase, EC 4.2.1.59, 4.2.1.58, 4.2.1.60, 4.2.1.61
   (R)-3-Hydroxyoctanoyl-[acyl-carrier protein] => H2O + (2E)-Octenoyl-[acp]  (cytosol)
   KEGG R04537; MetaNetX MNXR94888

19. Octanoyl-[acyl-carrier protein]:malonyl-CoA C-acyltransferase(decarboxylating, oxoacyl- and enoyl-reducing and thioester-hydrolysing), EC 1.3.1.39, 1.3.1.10
   H+ + NADPH + (2E)-Octenoyl-[acp] => NADP + Octanoyl-ACP  (cytosol)
   Genes: k141_155335_4476_3727
   KEGG R04959; MetaNetX MNXR109250

20. Octanoyl-[acyl-carrier protein]:malonyl-[acyl-carrier-protein] C-acyltransferase (decarboxylating), EC 2.3.1.179, 2.3.1.41
   H+ + Octanoyl-ACP + Malonyl-acyl-carrierprotein- => CO2 + 3-oxodecanoyl-acp + ACP  (cytosol)
   Genes: k141_92401_4888_3662 or k141_92401_7815_6907
   KEGG R04960; MetaNetX MNXR109251

21. fatty-acyl-ACP hydrolase, EC 3.1.2.14
   H2O + Octanoyl-ACP => H+ + ACP + octanoate  (cytosol)
   KEGG R08157; MetaNetX MNXR111734

22. octanoyl-CoA ligase, EC 6.2.1.3
   ATP + CoA + octanoate => PPi + H+ + AMP + Octanoyl-CoA  (cytosol)
   MetaNetX MNXR99205

23. (3R)-3-Hydroxypalmitoyl-[acyl-carrier-protein] hydro-lyase, EC 4.2.1.59, 4.2.1.58, 4.2.1.60, 4.2.1.61
   HMA <=> H2O + (2E)-Tetradecenoyl-[acp]  (cytosol)
   KEGG R04568; MetaNetX MNXR94879

24. Tetradecanoyl-[acyl-carrier protein]:malonyl-[acyl-carrier-protein] C-acyltransferase (decarboxylating), EC 2.3.1.179, 2.3.1.41
   H+ + Myristoyl-ACP + Malonyl-acyl-carrierprotein- => CO2 + ACP + 3-oxohexadecanoyl-acp  (cytosol)
   Genes: k141_92401_4888_3662 or k141_92401_7815_6907
   KEGG R04968; MetaNetX MNXR109257

25. butyryl-[acyl-carrier protein]:malonyl-[acyl-carrier-protein] C-acyltransferase (decarboxylating), EC 2.3.1.179, 2.3.1.41
   H+ + Butyryl-ACP + Malonyl-acyl-carrierprotein- => CO2 + ACP + 3-Oxohexanoyl-[acp]  (cytosol)
   Genes: k141_92401_4888_3662 or k141_92401_7815_6907
   KEGG R04952; MetaNetX MNXR109245

26. Decanoyl-[acyl-carrier protein]:malonyl-[acyl-carrier-protein] C-acyltransferase (decarboxylating), EC 2.3.1.179, 2.3.1.41
   H+ + Decanoyl-ACP + Malonyl-acyl-carrierprotein- => CO2 + ACP + 3-oxododecanoyl-acp  (cytosol)
   Genes: k141_92401_4888_3662 or k141_92401_7815_6907
   KEGG R04963; MetaNetX MNXR109254

27. Dodecanoyl-[acyl-carrier protein]: malonyl-CoA C-acyltransferase(decarboxylating, oxoacyl- and enoyl-reducing and thioester-hydrolysing), EC 1.3.1.39, 1.3.1.10
   H+ + NADPH + (2E)-Dodecenoyl-[acp] => NADP + Dodecanoyl-ACP  (cytosol)
   Genes: k141_155335_4476_3727
   KEGG R04725; MetaNetX MNXR109081

28. dodecanoyl-[acyl-carrier-protein]:malonyl-[acyl-carrier-protein] C-acyltransferase (decarboxylating), EC 2.3.1.179, 2.3.1.41
   H+ + Dodecanoyl-ACP + Malonyl-acyl-carrierprotein- => CO2 + ACP + 3-oxotetradecanoyl-acp  (cytosol)
   Genes: k141_92401_4888_3662 or k141_92401_7815_6907
   KEGG R04726; MetaNetX MNXR109082

29. Dodecanoyl-[acyl-carrier-protein] hydrolase, EC 3.1.2.21
   H2O + Dodecanoyl-ACP => H+ + ACP + ddca  (cytosol)
   Genes: k141_76225_3542_1449
   KEGG R04014; MetaNetX MNXR108591

30. acyl-coenzyme A ligase, EC 6.2.1.3
   ATP + CoA + ddca => PPi + H+ + AMP + Lauroyl-CoA  (cytosol)
   MetaNetX MNXR120051

31. Acyl-[acyl-carrier protein]:NADP+ oxidoreductase (A-specific), EC 1.3.1.39, 1.3.1.10
   H+ + NADPH + trans-2,3-Dehydroacyl-[acyl-carrier protein] => NADP + Acyl-[acyl-carrier protein]  (cytosol)
   Genes: k141_155335_4476_3727
   KEGG R01404; MetaNetX MNXR106971

32. (3R)-3-Hydroxypalmitoyl-[acyl-carrier protein] hydro-lyase, EC 4.2.1.59, 4.2.1.58, 4.2.1.60, 4.2.1.61
   R-3-hydroxypalmitoyl-acyl-carrierprotein- <=> H2O + 2-Hexadecenoyl-[acyl-carrier protein]  (cytosol)

33. 3-hydroxyacyl-[acyl-carrier-protein] dehydratase (n-C12:1), EC 4.2.1.59, 4.2.1.58, 4.2.1.60, 4.2.1.61
   (R)-3-hydroxy-cis-dodec-5-enoyl-[acyl-carrier protein] => H2O + trans-3-cis-5-dodecenoyl-[acyl-carrier protein]  (cytosol)

34. 3-hydroxyacyl-[acyl-carrier-protein] dehydratase (n-C14:1), EC 4.2.1.59, 4.2.1.58, 4.2.1.60, 4.2.1.61
   (R)-3-hydroxy-cis-myristol-7-eoyl-[acyl-carrier protein] => H2O + trans-3-cis-7-myristoleoyl-[acyl-carrier protein]  (cytosol)

35. 3-hydroxyacyl-[acyl-carrier-protein] dehydratase (n-C16:1), EC 4.2.1.59, 4.2.1.58, 4.2.1.60, 4.2.1.61
   (R)-3-hydroxy-cis-palm-9-eoyl-[acyl-carrier protein] => H2O + trans-3-cis-9-palmitoleoyl-[acyl-carrier protein]  (cytosol)

36. 3-hydroxyacyl-[acyl-carrier-protein] dehydratase (n-C18:0), EC 4.2.1.59, 4.2.1.58, 4.2.1.60, 4.2.1.61
   R-3-Hydroxyoctadecanoyl-acyl-carrierprotein- => H2O + trans-octadec-2-enoyl-[acyl-carrier protein]  (cytosol)
   KEGG R07764; MetaNetX MNXR94883

37. 3-hydroxyacyl-[acyl-carrier-protein] dehydratase (n-C18:1), EC 4.2.1.59, 4.2.1.58, 4.2.1.60, 4.2.1.61
   (R)-3-hydroxy-cis-vacc-11-enoyl-[acyl-carrier protein] => H2O + trans-3-cis-11-vacceoyl-[acyl-carrier protein]  (cytosol)

38. 3-oxoacyl-[acyl-carrier-protein] synthase (n-C12:1), EC 2.3.1.179, 2.3.1.41
   H+ + Malonyl-acyl-carrierprotein- + cis-dec-3-enoyl-[acyl-carrier protein] => CO2 + ACP + 3-oxo-cis-dodec-5-enoyl-[acyl-carrier protein]  (cytosol)
   Genes: k141_92401_4888_3662

39. 3-oxoacyl-[acyl-carrier-protein] synthase (n-C14:1), EC 2.3.1.179, 2.3.1.41
   H+ + Malonyl-acyl-carrierprotein- + cis-dodec-5-enoyl-[acyl-carrier protein] => CO2 + ACP + 3-oxo-cis-myristol-7-eoyl-[acyl-carrier protein]  (cytosol)
   Genes: k141_92401_4888_3662

40. 3-oxoacyl-[acyl-carrier-protein] synthase (n-C16:1), EC 2.3.1.179, 2.3.1.41
   H+ + Malonyl-acyl-carrierprotein- + Tetradecenoyl-ACP => CO2 + ACP + 3-oxo-cis-palm-9-eoyl-[acyl-carrier protein]  (cytosol)
   Genes: k141_92401_4888_3662

41. 3-oxoacyl-[acyl-carrier-protein] synthase (n-C18:1), EC 2.3.1.179, 2.3.1.41
   H+ + Malonyl-acyl-carrierprotein- + Hexadecenoyl-ACP => CO2 + ACP + 3-oxo-cis-vacc-11-enoyl-[acyl-carrier protein]  (cytosol)
   Genes: k141_92401_4888_3662

42. fatty-acyl-ACP hydrolase, EC 3.1.2.14
   H2O + Decanoyl-ACP => H+ + ACP + Decanoate  (cytosol)
   KEGG R08158; MetaNetX MNXR111735

43. fatty-acid--CoA ligase (decanoate), peroxisomal, EC 6.2.1.3
   ATP + CoA + Decanoate => PPi + H+ + AMP + Decanoyl-CoA  (cytosol)
   MetaNetX MNXR118203

44. fatty-acyl-ACP hydrolase, EC 3.1.2.14
   H2O + Myristoyl-ACP => H+ + ACP + Myristic acid  (cytosol)
   KEGG R08159; MetaNetX MNXR111736

45. acyl-coenzyme A ligase, EC 6.2.1.3
   ATP + CoA + Myristic acid => PPi + H+ + AMP + Myristoyl-CoA  (cytosol)

46. fatty-acid-CoA ligase (decanoate transport via vectoral Co-A coupling), EC 6.2.1.3
   ATP [cytosol] + CoA [cytosol] + H+ [extracellular space] + Decanoate [extracellular space] => PPi [cytosol] + 2 H+ [cytosol] + AMP [cytosol] + Decanoyl-CoA [cytosol]

47. fatty-acid-CoA ligase (dodecanoate transport via vectoral Co-A coupling), EC 6.2.1.3
   ATP [cytosol] + CoA [cytosol] + H+ [extracellular space] + ddca [extracellular space] => PPi [cytosol] + 2 H+ [cytosol] + AMP [cytosol] + Lauroyl-CoA [cytosol]

48. fatty-acid-CoA ligase (tetradecanoate transport via vectoral Co-A coupling), EC 6.2.1.3
   ATP [cytosol] + CoA [cytosol] + H+ [extracellular space] + Myristic acid [extracellular space] => PPi [cytosol] + 2 H+ [cytosol] + AMP [cytosol] + Myristoyl-CoA [cytosol]

49. fatty-acid-CoA ligase (tetradecenoate transport via vectoral Co-A coupling), EC 6.2.1.3
   ATP [cytosol] + CoA [cytosol] + H+ [extracellular space] + tetradecenoate [extracellular space] => PPi [cytosol] + H+ [cytosol] + AMP [cytosol] + Tetradecenoyl-CoA [cytosol]

50. fatty-acid-CoA ligase (hexadecanoate transport via vectoral Co-A coupling), EC 6.2.1.3
   ATP [cytosol] + CoA [cytosol] + H+ [extracellular space] + Palmitate [extracellular space] => PPi [cytosol] + 2 H+ [cytosol] + AMP [cytosol] + Palmitoyl-CoA [cytosol]

51. fatty-acid-CoA ligase (hexadecenoate transport via vectoral Co-A coupling), EC 6.2.1.3
   ATP [cytosol] + CoA [cytosol] + H+ [extracellular space] + hexadecenoate [extracellular space] => PPi [cytosol] + H+ [cytosol] + AMP [cytosol] + Hexadecenoyl-CoA [cytosol]

52. fatty-acid-CoA ligase (octadecanoate transport via vectoral Co-A coupling), EC 6.2.1.3
   ATP [cytosol] + CoA [cytosol] + H+ [extracellular space] + ocdca [extracellular space] => PPi [cytosol] + 2 H+ [cytosol] + AMP [cytosol] + strcoa [cytosol]

53. fatty-acid-CoA ligase (octadecenoate transport via vectoral Co-A coupling), EC 6.2.1.3
   ATP [cytosol] + CoA [cytosol] + H+ [extracellular space] + octadecenoate [extracellular space] => PPi [cytosol] + H+ [cytosol] + AMP [cytosol] + Octadecenoyl-CoA [cytosol]

54. fatty-acid-CoA ligase (hexanoate transport via vectoral Co-A coupling), EC 6.2.1.3
   ATP [cytosol] + CoA [cytosol] + H+ [extracellular space] + Hexanoate [extracellular space] => PPi [cytosol] + 2 H+ [cytosol] + AMP [cytosol] + Hexanoyl-CoA [cytosol]

55. fatty-acid-CoA ligase (octanoate transport via vectoral Co-A coupling), EC 6.2.1.3
   ATP [cytosol] + CoA [cytosol] + H+ [extracellular space] + octanoate [extracellular space] => PPi [cytosol] + 2 H+ [cytosol] + AMP [cytosol] + Octanoyl-CoA [cytosol]

56. fatty-acid--CoA ligase (octadecynoate), EC 6.2.1.3
   ATP + CoA + octadecynoate => PPi + AMP + Octadecynoyl-CoA  (cytosol)

57. fatty-acyl-ACP hydrolase, EC 3.1.2.14
   H2O + Octadecanoyl-ACP => H+ + ACP + ocdca  (cytosol)

58. acyl-coenzyme A ligase, EC 6.2.1.3
   ATP + CoA + ocdca => PPi + H+ + AMP + strcoa  (cytosol)
   MetaNetX MNXR99164

59. fatty-acid--CoA ligase (Iso-C16:1), EC 6.2.1.3
   ATP + CoA + Fatty acid (Iso-C16:1) <=> PPi + H+ + AMP + Iso-C16:1 CoA  (cytosol)

60. fatty-acid--CoA ligase (anteiso-C17:1), EC 6.2.1.3
   ATP + CoA + Fatty acid (Anteiso-C17:1) <=> PPi + H+ + AMP + Anteiso-C17:1 CoA  (cytosol)

61. fatty-acid--CoA ligase (Iso-C17:1), EC 6.2.1.3
   ATP + CoA + Fatty acid (Iso-C17:1) <=> PPi + H+ + AMP + Iso-C17:1 CoA  (cytosol)

62. fatty-acid--CoA ligase (Iso-C14:0), EC 6.2.1.3
   ATP + CoA + fa1 => PPi + AMP + Iso-C14:0 CoA  (cytosol)

63. fatty-acid--CoA ligase (anteiso-C15:0), EC 6.2.1.3
   ATP + CoA + fa4 => PPi + AMP + Anteiso-C15:0 CoA  (cytosol)

64. fatty-acid--CoA ligase (Iso-C15:0), EC 6.2.1.3
   ATP + CoA + fa3 => PPi + AMP + Iso-C15:0 CoA  (cytosol)

65. fatty-acid--CoA ligase (Iso-C16:0), EC 6.2.1.3
   ATP + CoA + fa6 => PPi + AMP + Iso-C16:0 CoA  (cytosol)

66. fatty-acid--CoA ligase (Iso-C17:0), EC 6.2.1.3
   ATP + CoA + fa11 => PPi + AMP + Iso-C17:0 CoA  (cytosol)

67. acyl coa transferase (c18:1(c9)), EC 6.2.1.3
   ATP + CoA + Oleate => PPi + H+ + AMP + cis-octadec-9-enoyl-coa  (cytosol)
   MetaNetX MNXR122919

68. b-ketoacyl synthetase (Iso-C14:0), EC 2.3.1.179, 2.3.1.41
   12 H+ + 8 NADPH + 4 Malonyl-acyl-carrierprotein- + Iso-C6:0 ACP => 4 H2O + 8 NADP + 4 CO2 + 4 ACP + Iso-C14:0 ACP  (cytosol)
   Genes: k141_92401_4888_3662

69. b-ketoacyl synthetase (Iso-C15:0), EC 2.3.1.179, 2.3.1.41
   12 H+ + 8 NADPH + 4 Malonyl-acyl-carrierprotein- + Iso-C7:0 ACP => 4 H2O + 8 NADP + 4 CO2 + 4 ACP + iso-C15:0 ACP  (cytosol)
   Genes: k141_92401_4888_3662

70. b-ketoacyl synthetase (C15:0), EC 2.3.1.179, 2.3.1.41
   15 H+ + 10 NADPH + 5 Malonyl-acyl-carrierprotein- + Fatty Acid (n-C5:0 ACP) => 5 H2O + 10 NADP + 5 CO2 + 5 ACP + pentadecanoyl-ACP (n-C15:0ACP)  (cytosol)
   Genes: k141_92401_4888_3662

71. b-ketoacyl synthetase (Iso-C16:0), EC 2.3.1.179, 2.3.1.41
   15 H+ + 10 NADPH + 5 Malonyl-acyl-carrierprotein- + Iso-C6:0 ACP => 5 H2O + 10 NADP + 5 CO2 + 5 ACP + Iso-C16:0 ACP  (cytosol)
   Genes: k141_92401_4888_3662

72. b-ketoacyl synthetase (C17:0), EC 2.3.1.179, 2.3.1.41
   18 H+ + 12 NADPH + 6 Malonyl-acyl-carrierprotein- + Fatty Acid (n-C5:0 ACP) => 6 H2O + 12 NADP + 6 CO2 + 6 ACP + heptadecanoyl-ACP (n-C17:0ACP)  (cytosol)
   Genes: k141_92401_4888_3662

73. MALONYL-ACPDECARBOX-RXN, EC 2.3.1.179, 2.3.1.41
   H+ + Malonyl-acyl-carrierprotein- => CO2 + Acetyl-ACP  (cytosol)
   Genes: k141_92401_4888_3662

74. Acyl-[acyl-carrier-protein]:malonyl-[acyl-carrier-protein] C-acyltransferase (decarboxylating), EC 2.3.1.179, 2.3.1.41
   H+ + Malonyl-acyl-carrierprotein- + Acetyl-ACP => CO2 + ACP + Acetoacetyl-ACP  (cytosol)
   Genes: k141_92401_4888_3662 or k141_92401_7815_6907
   KEGG R04355; MetaNetX MNXR100912

75. RXN-9548, EC 3.1.2.14
   H2O + Stearoyl-[acyl-carrier protein] => H+ + ACP + ocdca  (cytosol)